blankName (saracardoso/Metabolic_Models): Glycine, serine and threonine metabolism
Organism: Homo sapiens
63 reactions and 50 genes.

reaction | equation | compartment | EC | gene rule | PMID
MAR00457 | ATP + glycerate → 3-phospho-D-glycerate + ADP + H+ | cytosol | 2.7.1.31 | GLYCTK | 16753811, 216417, 2537226, 6252205
MAR03839 | 3-phospho-D-glycerate + NAD+ ⇌ 3-phosphonooxypyruvate + H+ + NADH | cytosol | 1.1.1.95 | PHGDH or UBAC2 | 14645240
MAR03841 | 3-phosphonooxypyruvate + glutamate ⇌ 3-phosphoserine + AKG | cytosol | 2.6.1.52 | PSAT1 | 12633500, 6089514
MAR03843 | 3-phosphoserine + H2O → Pi + serine | cytosol | 3.1.3.3 | VPS29 or PSPH | 4307821
MAR03845 | serine + THF ⇌ 5,10-methylene-THF + glycine + H2O | cytosol | 2.1.2.1 | SHMT1 | 10762066, 6821365, 8505317
MAR03901 | glycine + SAM → H+ + SAH + sarcosine | cytosol | 2.1.1.20 | GNMT | 9597750 Closed in the default model.
MAR04700 | formaldehyde + H+ + NADPH + sarcosine ⇌ dimethylglycine + H2O + NADP+ | cytosol | 1.5.8.4 | PDPR or DMGDH | -
MAR04582 | arginine + glycine → guanidinoacetate + ornithine | cytosol | 2.1.4.1 | GATM | 15465786, 9148748 Closed in the default model.
Formation of Hexanoyl-Glycine | glycine + hexanoyl-CoA → CoA + H+ + Hexanoyl-Glycine | cytosol | 2.3.1.13 | GLYAT | 500826, 8283379, 22133302, 8725270 Closed in the default model.
Formation of Suberyl-Glycine | glycine + Suberyl Coenzyme A → CoA + H+ + Suberyl-Glycine | cytosol | 2.3.1.13 | GLYAT | 2775902, 947635 Closed in the default model.
MAR03883 | serine → H+ + NH3 + pyruvate | cytosol | 4.3.1.17, 4.3.1.19 | SDS or SDSL or SRR | 4433562 Closed in the default model.
MAR04198 | pyruvate + serine → alanine + hydroxypyruvate | cytosol | 2.6.1.51 | AGXT | 10347152, 6469715
MAR04200 | serine → dehydroalanine + H2O | cytosol | 4.3.1.17, 4.3.1.19 | SDS or SDSL or SRR | 4433562
MAR03974 | dehydroalanine + H2O → H+ + NH3 + pyruvate | cytosol | 4.3.1.17, 4.3.1.19 | SDS or SDSL or SRR | 15618015, 4156834 Closed in the default model.
MAR00460 | ATP + glycerate → 3-phospho-D-glycerate + ADP + H+ | mitochondria | 2.7.1.31 | GLYCTK | 16753811, 216417, 2537226, 6252205
MAR03750 | CoA + H+ + isobutyrylglycine ⇌ glycine + isobutyryl-CoA | mitochondria | 2.3.1.13 | GLYAT or GLYATL2 or GLYATL1 | 3707752
MAR03771 | CoA + H+ + isovalerylglycine ⇌ glycine + isovaleryl-CoA | mitochondria | 2.3.1.13 | GLYAT or GLYATL2 or GLYATL1 | 3707752
MAR03782 | 2-methylbutyryl-CoA + glycine → 2-methylbutyrylglycine + CoA + H+ | mitochondria | 2.3.1.13 | GLYAT or GLYATL2 or GLYATL1 | 3707752 Closed in the default model.
MAR03847 | CoA + L-2-amino-3-oxobutanoic acid ⇌ acetyl-CoA + glycine | mitochondria | 2.3.1.29 | GCAT | -
Acetylation of Glycine | acetyl-CoA + glycine → CoA + H+ + Acetyl-Glycine | mitochondria | - | - | 24816252
Acetylation of Threonine | acetyl-CoA + threonine → CoA + H+ + Acetyl-Threonine | mitochondria | - | - | 24816252 Closed in the default model.
Acetylation of Homoserine | acetyl-CoA + homoserine → CoA + H+ + Acetylhomoserine | mitochondria | - | - | 24816252 Closed in the default model.
MAR04742 | glycine + H+ + succinyl-CoA → 5-aminolevulinate + CO2 + CoA | mitochondria | 2.3.1.37 | ALAS1 or ALAS2 or CPNE7 | 7592562
MAR04792 | 5,10-methylene-THF + glycine + H2O ⇌ serine + THF | mitochondria | 2.1.2.1 | SHMT2 | 10762066, 6821365, 8505317
MAR08434 | S-aminomethyldihydrolipoamide + THF → 5,10-methylene-THF + dihydrolipoamide + H+ + NH3 | mitochondria | 1.8.1.4, 2.1.2.10 | DLD and GCSH and AMT and GLDC | - Closed in the default model.
MAR06409 | H+ + lipoamide + NADH ⇌ dihydrolipoamide + NAD+ | mitochondria | 1.8.1.4, 2.1.2.10 | DLD and GCSH and AMT and GLDC | 2643922
MAR08436 | S-aminomethyldihydrolipoylprotein + THF → 5,10-methylene-THF + dihydrolipoylprotein + H+ + NH3 | mitochondria | 1.8.1.4, 2.1.2.10 | DLD and GCSH and AMT and GLDC | - Closed in the default model.
MAR08433 | glycine + H+ + lipoamide → CO2 + S-aminomethyldihydrolipoamide | mitochondria | 1.8.1.4, 2.1.2.10 | DLD and GCSH and AMT and GLDC | - Closed in the default model.
MAR08435 | glycine + H+ + lipoylprotein → CO2 + S-aminomethyldihydrolipoylprotein | mitochondria | 1.4.4.2 | DLD and GCSH and AMT and GLDC | - Closed in the default model.
Formation of Propionyl-Glycine | glycine + propanoyl-CoA → CoA + H+ + Propionyl-Glycine | mitochondria | 2.3.1.13 | GLYAT | - Closed in the default model.
Formation of Tiglylglycine | glycine + tiglyl-CoA → CoA + H+ + Tiglyl Glycine | mitochondria | 2.3.1.13 | GLYAT | - Closed in the default model.
MAR03770 | 3-methylcrotonyl-CoA + FADH2 ⇌ FAD + isovaleryl-CoA | mitochondria | 1.3.8.5 | ACADSB | -
MAR03752 | FADH2 + methacrylyl-CoA ⇌ FAD + isobutyryl-CoA | mitochondria | 1.3.8.5 | ACADSB | -
MAR03772 | 3-methylcrotonoylglycine + CoA + H+ → 3-methylcrotonyl-CoA + glycine | mitochondria | 2.3.1.13 | GLYAT or GLYATL2 or GLYATL1 | 657530, 11406611 Closed in the default model.
MAR03784 | 2-methylbutyryl-CoA + FAD ⇌ FADH2 + tiglyl-CoA | mitochondria | 1.3.8.5 | ACADSB | -
MAR03849 | H2O + O2 + sarcosine → formaldehyde + glycine + H2O2 | peroxisome | 1.5.3.1, 1.5.99.1 | SARDH or PIPOX | - Closed in the default model.
MAR04789 | glycine + H2O + O2 → glyoxalate + H+ + H2O2 + NH3 | peroxisome | 1.4.3.3 | DAO | - Closed in the default model.
MAR04791 | alanine + glyoxalate → glycine + pyruvate | peroxisome | 2.6.1.44 | AGXT | - Closed in the default model.
MAR04467 | pyruvate + serine → alanine + hydroxypyruvate | peroxisome | 2.6.1.51 | AGXT | - Closed in the default model.
MAR03852 | aminoacetone + H2O + O2 → H+ + H2O2 + methylglyoxal + NH3 | cytosol | 1.4.3.21 | AOC3 | - Closed in the default model.
MAR03856 | H+ + methylglyoxal + NADH → D-lactaldehyde + NAD+ | cytosol | 1.1.1.79, 1.1.1.81 | GRHPR | -
MAR03860 | H+ + L-2-amino-3-oxobutanoic acid → aminoacetone + CO2 | mitochondria | - | - | -
MAR03939 | 2-amino-3-oxoadipate + CoA → glycine + succinyl-CoA | mitochondria | 2.3.1.37 | ALAS1 or ALAS2 or CPNE7 | 7592562 Closed in the default model.
MAR04199 | H2O + N-acetyl-L-alanine → acetate + alanine | cytosol | 3.5.1.14 | ABHD14A-ACY1 or ACY1 | 9518469 Closed in the default model.
MAR04584 | ATP + creatine ⇌ ADP + creatine-phosphate + H+ | cytosol | 2.7.3.2 | CKM or CKMT2 or CKB or CKMT1A or CKMT1B | -
MAR04696 | choline + NAD+ → betaine_aldehyde + H+ + NADH | cytosol | 1.1.99.1 | CHDH | -
MAR04697 | betaine_aldehyde + H2O + NAD+ → betaine + 2 H+ + NADH | cytosol | 1.2.1.8 | ALDH7A1 | 10505788, 7646513
MAR04699 | betaine + homocysteine → dimethylglycine + methionine | cytosol | 2.1.1.5 | BHMT2 or BHMT | - Closed in the default model.
MAR04698 | betaine_aldehyde + H2O + NADP+ → betaine + 2 H+ + NADPH | cytosol | 1.2.1.8 | ALDH7A1 | 10505788, 7646513
MAR04788 | alanine + glyoxalate → glycine + pyruvate | mitochondria | 2.6.1.44 | AGXT2 or AGXT | -
MAR08437 | H+ + lipoylprotein + NADH → dihydrolipoylprotein + NAD+ | mitochondria | 1.8.1.4, 2.1.2.10 | DLD and GCSH and AMT and GLDC | - Closed in the default model.
MAR08439 | dimethylglycine + FAD + H2O → FADH2 + formaldehyde + sarcosine | mitochondria | 1.5.8.4 | DMGDH | -
MAR08441 | choline + FAD → betaine_aldehyde + FADH2 | mitochondria | 1.1.99.1 | CHDH | -
MAR08440 | betaine_aldehyde + H2O + NAD+ → betaine + 2 H+ + NADH | mitochondria | 1.2.1.8 | ALDH7A1 | -
MAR09718 | ATP + homoserine → ADP + H+ + O-phospho-L-homoserine | cytosol | 2.7.1.39 | - | -
MAR09486 | H2O + O-phospho-L-homoserine → Pi + threonine | cytosol | 4.2.3.1 | THNSL1 | -
MAR04284 | threonine → acetaldehyde + glycine | cytosol | - | - | - Closed in the default model.
MAR04348 | threonine → 2-oxobutyrate + H+ + NH3 | cytosol | 4.3.1.19 | SDS or SDSL | - Closed in the default model.
MAR08442 | 2-oxobutyrate + CoA + NAD+ → CO2 + NADH + propanoyl-CoA | cytosol | 1.2.7.2 | - | - Closed in the default model.
MAR05392 | 6 ATP + 6 glutamate + THF → 6 ADP + 6 H+ + 6 Pi + THF-hexaglutamate | cytosol | 6.3.2.17 | FPGS | 16859665, 2645826, 2695555, 7027025, 7142207
MAR05393 | 6 H2O + THF-hexaglutamate → 6 glutamate + THF | cytosol | 3.4.19.9 | GGH | 12909365, 16859665
MAR07702 | glyoxalate + H+ + NADPH ⇌ glycolate + NADP+ | cytosol | 1.1.1.79, 1.1.1.81 | GRHPR | -
MAR07703 | glycolate + O2 → glyoxalate + H2O2 | cytosol | 1.1.3.15 | HAO1 or HAO2 | - Closed in the default model.